A KEGG organism pathway
Organism: Lysobacter antibioticus 76 (Prokaryotes > Bacteria > other Gammaproteobacteria > Lysobacter)
Projected from a reference pathway through KEGG orthologs, so not all of it need apply to this organism.

## Reactions
  Succinate + Quinone => Fumarate + Hydroquinone. Quinone + Succinate <=> Hydroquinone + Fumarate (R02164, EC 1.3.5.1). Catalysed by succinate dehydrogenase flavoprotein subunit: sdhA (LA76x_2196); succinate dehydrogenase iron-sulfur subunit: LA76x_2197; succinate dehydrogenase cytochrome b subunit: sdhC (LA76x_2194); succinate dehydrogenase membrane anchor subunit: sdhD (LA76x_2195).
  Ubiquinone + NADH + H+ => Ubiquinol + NAD+. Ubiquinone + NADH + H+ + 4 H+ <=> Ubiquinol + NAD+ + 4 H+ (R11945, EC 7.1.1.2). Catalysed by NADH-quinone oxidoreductase subunit A: LA76x_2986; NADH-quinone oxidoreductase subunit B: LA76x_2985; NADH-quinone oxidoreductase subunit C: nuoC (LA76x_2984); NADH-quinone oxidoreductase subunit D: nuoD (LA76x_2983); NADH-quinone oxidoreductase subunit E: nuoE (LA76x_2982); NADH-quinone oxidoreductase subunit F: nuoF (LA76x_2981); NADH-quinone oxidoreductase subunit G: nuoG (LA76x_2980); NADH-quinone oxidoreductase subunit H: LA76x_2979; NADH-quinone oxidoreductase subunit I: LA76x_2978; NADH-quinone oxidoreductase subunit J: LA76x_2977; NADH-quinone oxidoreductase subunit K: nuoK (LA76x_2976); NADH-quinone oxidoreductase subunit L: LA76x_2975; NADH-quinone oxidoreductase subunit M: LA76x_2974; NADH-quinone oxidoreductase subunit N: LA76x_2973.

## Other genes on the map
  LA76x_0337: FAD binding domain protein [K03885; EC 1.6.5.9]
  petA (LA76x_1717): ubiquinol-cytochrome c reductase, iron-sulfur subunit [K00411; EC 7.1.1.8]
  LA76x_1718: cytochrome b(C-terminal)/b6/petD family protein [K00412]
  LA76x_1719: cytochrome C1 family protein [K00413]
  cyoE (LA76x_4590): protoheme IX farnesyltransferase [K02257; EC 2.5.1.141]
  cyoD (LA76x_2700): cytochrome o ubiquinol oxidase subunit IV [K02300]
  LA76x_4595: cytochrome c oxidase subunit III family protein [K02276; EC 7.1.1.9]
  ctaD (LA76x_4598): cytochrome c oxidase, subunit I [K02274; EC 7.1.1.9]
  coxB (LA76x_4599): cytochrome c oxidase, subunit II [K02275; EC 7.1.1.9]
  LA76x_4596: cytochrome c oxidase assembly CtaG/Cox11 family protein [K02258]
  LA76x_4591: cytochrome oxidase assembly family protein [K02259; EC 1.17.99.9]
  cyoC (LA76x_2699): cytochrome o ubiquinol oxidase, subunit III [K02299]
  cyoB (LA76x_2698): cytochrome o ubiquinol oxidase, subunit I [K02298; EC 7.1.1.3]
  cyoA (LA76x_2697): ubiquinol oxidase, subunit II [K02297; EC 7.1.1.3]
  LA76x_0287: bacterial Cytochrome Ubiquinol Oxidase family protein [K00425; EC 7.1.1.7]
  cydA (LA76x_2905): cytochrome d ubiquinol oxidase subunit 1 [K00425; EC 7.1.1.7]
  cydB (LA76x_0288): cytochrome d ubiquinol oxidase, subunit II [K00426; EC 7.1.1.7]
  cydB (LA76x_2904): cytochrome d ubiquinol oxidase, subunit II [K00426; EC 7.1.1.7]
  LA76x_2903: cyd operon protein YbgT [K00424; EC 7.1.1.7]
  atpA (LA76x_4386): ATP synthase F1, alpha subunit [K02111; EC 7.1.2.2, 7.2.2.1]
  atpD (LA76x_4384): ATP synthase F1, beta subunit [K02112; EC 7.1.2.2, 7.2.2.1]
  atpG (LA76x_4385): ATP synthase F1, gamma subunit [K02115]
  atpH (LA76x_4387): ATP synthase F1, delta subunit [K02113]
  atpC (LA76x_4383): ATP synthase F1, epsilon subunit [K02114]
  atpB (LA76x_4390): ATP synthase F0, A subunit [K02108]
  atpF (LA76x_4388): ATP synthase F0, B subunit [K02109]
  atpE (LA76x_4389): ATP synthase F0, C subunit [K02110]
  ppa (LA76x_4232): ppa [K01507; EC 3.6.1.1]
  ppk1 (LA76x_3556): polyphosphate kinase 1 [K00937; EC 2.7.4.1]
  ppk2 (LA76x_3965): polyphosphate kinase 2 [K22468; EC 2.7.4.34]

The pathway described above: Oxidative phosphorylation - Lysobacter antibioticus 76
KEGG pathway lab00190
Class: Metabolism > Energy metabolism

## Modules complete in this genome
  Cytochrome bd ubiquinol oxidase (M00153)
  NADH:quinone oxidoreductase, prokaryotes (M00144)
  Succinate dehydrogenase, prokaryotes (M00149)
  Cytochrome bc1 complex respiratory unit (M00151)
  Cytochrome c oxidase, prokaryotes (M00155)
  Cytochrome o ubiquinol oxidase (M00417)
  F-type ATPase, prokaryotes and chloroplasts (M00157)
